Keratan sulfate degradation in Mus musculus
Subsystem of Mus musculus (SchroederLabWSU/ecMMU1868-TPS), a genome-scale metabolic model of Mus musculus. It holds 157 reactions and 11 genes.

1. Alpha-fucosidase, extracellular
   Water + Keratan Sulfate I → L-Fucose + Keratan Sulfate I, Degradation Product 1  (extracellular)
   Genes: Fuca2
   MetaNetX MNXR99685

2. Alpha-fucosidase, lysosomal
   Water + Keratan Sulfate I → L-Fucose + Keratan Sulfate I, Degradation Product 1  (lysosome)
   Genes: Fuca1
   MetaNetX MNXR99685

3. Glycosylasparaginase, lysosomal
   Water + Keratan Sulfate I, Degradation Product 1 → Protein Asparagine + Keratan Sulfate I, Degradation Product 2  (lysosome)
   Genes: Aga
   MetaNetX MNXR100044

4. Endo-beta-N-acetylglucosaminidase, lysosomal
   Water + Keratan Sulfate I, Degradation Product 2 → N-Acetyl-D-Glucosamine + Keratan Sulfate I, Degradation Product 3  (lysosome)
   MetaNetX MNXR97921

5. Sialidase, lysosomal
   Water + Keratan Sulfate I, Degradation Product 3 → N-Acetylneuraminate + Keratan Sulfate I, Degradation Product 4  (lysosome)
   Genes: Ctsa and Glb1 and Galns and Neu1
   MetaNetX MNXR104386

6. Galactose-6-sulfate sulfatase, lysosomal
   Water + Keratan Sulfate I, Degradation Product 4 → Proton + Keratan Sulfate I, Degradation Product 5 + Sulfate  (lysosome)
   Genes: Ctsa and Glb1 and Galns and Neu1
   MetaNetX MNXR104209

7. Beta-galactosidase, lysosomal
   2 Water + Keratan Sulfate I, Degradation Product 5 → 2 D-Galactose + Keratan Sulfate I, Degradation Product 6  (lysosome)
   Genes: Ctsa and Glb1 and Galns and Neu1
   MetaNetX MNXR99946

8. Beta-N-acetylhexosaminidase A, lysosomal
   3 Water + Keratan Sulfate I, Degradation Product 6 → 2 N-Acetyl-D-Glucosamine + Proton + Keratan Sulfate I, Degradation Product 8 + Sulfate  (lysosome)
   Genes: Hexa
   MetaNetX MNXR101857

9. Beta-galactosidase, lysosomal
   Water + Keratan Sulfate I, Degradation Product 8 → D-Galactose + Keratan Sulfate I, Degradation Product 9  (lysosome)
   Genes: Ctsa and Glb1 and Galns and Neu1
   MetaNetX MNXR99947

10. Beta-N-acetylhexosaminidase A, lysosomal
   2 Water + Keratan Sulfate I, Degradation Product 9 → N-Acetyl-D-Glucosamine + Proton + Keratan Sulfate I, Degradation Product 11 + Sulfate  (lysosome)
   Genes: Hexa
   MetaNetX MNXR101836

11. Beta-galactosidase, lysosomal
   Water + Keratan Sulfate I, Degradation Product 11 → D-Galactose + Keratan Sulfate I, Degradation Product 12  (lysosome)
   Genes: Ctsa and Glb1 and Galns and Neu1
   MetaNetX MNXR99948

12. Beta-N-acetylhexosaminidase A, lysosomal
   2 Water + Keratan Sulfate I, Degradation Product 12 → N-Acetyl-D-Glucosamine + Proton + Keratan Sulfate I, Degradation Product 14 + Sulfate  (lysosome)
   Genes: Hexa
   MetaNetX MNXR101837

13. Beta-galactosidase, lysosomal
   Water + Keratan Sulfate I, Degradation Product 14 → D-Galactose + Keratan Sulfate I, Degradation Product 15  (lysosome)
   Genes: Ctsa and Glb1 and Galns and Neu1
   MetaNetX MNXR99949

14. Beta-N-acetylhexosaminidase A, lysosomal
   2 Water + Keratan Sulfate I, Degradation Product 15 → N-Acetyl-D-Glucosamine + Proton + Keratan Sulfate I, Degradation Product 17 + Sulfate  (lysosome)
   Genes: Hexa
   MetaNetX MNXR101838

15. Beta-galactosidase, lysosomal
   Water + Keratan Sulfate I, Degradation Product 17 → D-Galactose + Keratan Sulfate I, Degradation Product 18  (lysosome)
   Genes: Ctsa and Glb1 and Galns and Neu1
   MetaNetX MNXR99950

16. Beta-N-acetylhexosaminidase A, lysosomal
   2 Water + Keratan Sulfate I, Degradation Product 18 → N-Acetyl-D-Glucosamine + Proton + Keratan Sulfate I, Degradation Product 20 + Sulfate  (lysosome)
   Genes: Hexa
   MetaNetX MNXR101839

17. Beta-galactosidase, lysosomal
   Water + Keratan Sulfate I, Degradation Product 20 → D-Galactose + Keratan Sulfate I, Degradation Product 21  (lysosome)
   Genes: Ctsa and Glb1 and Galns and Neu1
   MetaNetX MNXR99951

18. Beta-N-acetylhexosaminidase A, lysosomal
   2 Water + Keratan Sulfate I, Degradation Product 21 → N-Acetyl-D-Glucosamine + Proton + Keratan Sulfate I, Degradation Product 23 + Sulfate  (lysosome)
   Genes: Hexa
   MetaNetX MNXR101840

19. Beta-galactosidase, lysosomal
   Water + Keratan Sulfate I, Degradation Product 23 → D-Galactose + Keratan Sulfate I, Degradation Product 24  (lysosome)
   Genes: Ctsa and Glb1 and Galns and Neu1
   MetaNetX MNXR99952

20. Beta-N-acetylhexosaminidase A, lysosomal
   2 Water + Keratan Sulfate I, Degradation Product 24 → N-Acetyl-D-Glucosamine + Proton + Keratan Sulfate I, Degradation Product 26 + Sulfate  (lysosome)
   Genes: Hexa
   MetaNetX MNXR101841

21. Beta-galactosidase, lysosomal
   Water + Keratan Sulfate I, Degradation Product 26 → D-Galactose + Keratan Sulfate I, Degradation Product 27  (lysosome)
   Genes: Ctsa and Glb1 and Galns and Neu1
   MetaNetX MNXR99934

22. Beta-N-acetylhexosaminidase A, lysosomal
   2 Water + Keratan Sulfate I, Degradation Product 27 → N-Acetyl-D-Glucosamine + Proton + Keratan Sulfate I, Degradation Product 29 + Sulfate  (lysosome)
   Genes: Hexa
   MetaNetX MNXR101842

23. Beta-galactosidase, lysosomal
   Water + Keratan Sulfate I, Degradation Product 29 → D-Galactose + Keratan Sulfate I, Degradation Product 30  (lysosome)
   Genes: Ctsa and Glb1 and Galns and Neu1
   MetaNetX MNXR99935

24. Beta-N-acetylhexosaminidase A, lysosomal
   2 Water + Keratan Sulfate I, Degradation Product 30 → N-Acetyl-D-Glucosamine + Proton + Keratan Sulfate I, Degradation Product 32 + Sulfate  (lysosome)
   Genes: Hexa
   MetaNetX MNXR101843

25. Beta-galactosidase, lysosomal
   Water + Keratan Sulfate I, Degradation Product 32 → D-Galactose + Keratan Sulfate I, Degradation Product 33  (lysosome)
   Genes: Ctsa and Glb1 and Galns and Neu1
   MetaNetX MNXR99936

26. Beta-N-acetylhexosaminidase A, lysosomal
   2 Water + Keratan Sulfate I, Degradation Product 33 → N-Acetyl-D-Glucosamine + Proton + Keratan Sulfate I, Degradation Product 35 + Sulfate  (lysosome)
   Genes: Hexa
   MetaNetX MNXR101844

27. Beta-galactosidase, lysosomal
   Water + Keratan Sulfate I, Degradation Product 35 → D-Galactose + Keratan Sulfate I, Degradation Product 36  (lysosome)
   Genes: Ctsa and Glb1 and Galns and Neu1
   MetaNetX MNXR99937

28. Beta-N-acetylhexosaminidase A, lysosomal
   2 Water + Keratan Sulfate I, Degradation Product 36 → N-Acetyl-D-Glucosamine + Proton + Keratan Sulfate I, Degradation Product 38 + Sulfate  (lysosome)
   Genes: Hexa
   MetaNetX MNXR101845

29. Beta-galactosidase, lysosomal
   Water + Keratan Sulfate I, Degradation Product 38 → D-Galactose + Keratan Sulfate I, Degradation Product 39  (lysosome)
   Genes: Ctsa and Glb1 and Galns and Neu1
   MetaNetX MNXR99938

30. Beta-N-acetylhexosaminidase, lysosomal
   Water + Keratan Sulfate I, Degradation Product 39 → N-Acetyl-D-Glucosamine + Keratan Sulfate I, Degradation Product 40  (lysosome)
   Genes: Hexa
   MetaNetX MNXR101821

31. Beta-galactosidase, lysosomal
   Water + Keratan Sulfate I, Degradation Product 40 → D-Galactose + Keratan Sulfate I, Degradation Product 41  (lysosome)
   Genes: Ctsa and Glb1 and Galns and Neu1
   MetaNetX MNXR99939

32. Beta-N-acetylhexosaminidase, lysosomal
   Water + Keratan Sulfate I, Degradation Product 41 → N-Acetyl-D-Glucosamine + (Alpha-D-Mannosyl)2-Beta-D-Mannosyl-N-Acetylglucosamine  (lysosome)
   Genes: Hexa and Hexb
   MetaNetX MNXR101822

33. Beta-N-acetylhexosaminidase, lysosomal
   Water + Keratan Sulfate I, Degradation Product 41 → N-Acetyl-D-Glucosamine + (Alpha-D-Mannosyl)2-Beta-D-Mannosyl-N-Acetylglucosamine  (lysosome)
   Genes: Hexa
   MetaNetX MNXR101822

34. Beta-N-acetylhexosaminidase, lysosomal
   Water + Keratan Sulfate I, Degradation Product 41 → N-Acetyl-D-Glucosamine + (Alpha-D-Mannosyl)2-Beta-D-Mannosyl-N-Acetylglucosamine  (lysosome)
   Genes: Hexb
   MetaNetX MNXR101822

35. Beta-galactosidase, lysosomal
   Water + Keratan Sulfate I, Degradation Product 40 → D-Galactose + Keratan Sulfate I, Degradation Product 41  (lysosome)
   Genes: Ctsa and Glb1
   MetaNetX MNXR99939

36. Beta-N-acetylhexosaminidase, lysosomal
   Water + Keratan Sulfate I, Degradation Product 39 → N-Acetyl-D-Glucosamine + Keratan Sulfate I, Degradation Product 40  (lysosome)
   Genes: Hexb
   MetaNetX MNXR101821

37. Beta-N-acetylhexosaminidase, lysosomal
   Water + Keratan Sulfate I, Degradation Product 39 → N-Acetyl-D-Glucosamine + Keratan Sulfate I, Degradation Product 40  (lysosome)
   Genes: Hexa and Hexb
   MetaNetX MNXR101821

38. Beta-galactosidase, lysosomal
   Water + Keratan Sulfate I, Degradation Product 38 → D-Galactose + Keratan Sulfate I, Degradation Product 39  (lysosome)
   Genes: Ctsa and Glb1
   MetaNetX MNXR99938

39. Galactose-6-sulfate sulfatase, lysosomal (reversible)
   Proton + Keratan Sulfate I, Degradation Product 5 + Sulfate → Water + Keratan Sulfate I, Degradation Product 4  (lysosome)
   Genes: Ctsa and Glb1 and Galns and Neu1
   MetaNetX MNXR104209

40. N-acetylglucosamine-6-sulfatase, lysosomal (reversible)
   Proton + Keratan Sulfate I, Degradation Product 7 + Sulfate → Water + Keratan Sulfate I, Degradation Product 6  (lysosome)
   Genes: Gns
   MetaNetX MNXR104210

41. Beta-N-acetylhexosaminidase A, lysosomal
   3 Water + Keratan Sulfate I, Degradation Product 6 → 2 N-Acetyl-D-Glucosamine + Proton + Keratan Sulfate I, Degradation Product 8 + Sulfate  (lysosome)
   Genes: Hexa and Hexb
   MetaNetX MNXR101857

42. Beta-galactosidase, lysosomal
   Water + Keratan Sulfate I, Degradation Product 8 → D-Galactose + Keratan Sulfate I, Degradation Product 9  (lysosome)
   Genes: Ctsa and Glb1
   MetaNetX MNXR99947

43. Beta-N-acetylhexosaminidase A, lysosomal
   2 Water + Keratan Sulfate I, Degradation Product 9 → N-Acetyl-D-Glucosamine + Proton + Keratan Sulfate I, Degradation Product 11 + Sulfate  (lysosome)
   Genes: Hexa and Hexb
   MetaNetX MNXR101836

44. Beta-galactosidase, lysosomal
   Water + Keratan Sulfate I, Degradation Product 11 → D-Galactose + Keratan Sulfate I, Degradation Product 12  (lysosome)
   Genes: Ctsa and Glb1
   MetaNetX MNXR99948

45. Beta-N-acetylhexosaminidase A, lysosomal
   2 Water + Keratan Sulfate I, Degradation Product 12 → N-Acetyl-D-Glucosamine + Proton + Keratan Sulfate I, Degradation Product 14 + Sulfate  (lysosome)
   Genes: Hexa and Hexb
   MetaNetX MNXR101837

46. Beta-galactosidase, lysosomal
   Water + Keratan Sulfate I, Degradation Product 14 → D-Galactose + Keratan Sulfate I, Degradation Product 15  (lysosome)
   Genes: Ctsa and Glb1
   MetaNetX MNXR99949

47. Beta-N-acetylhexosaminidase A, lysosomal
   2 Water + Keratan Sulfate I, Degradation Product 15 → N-Acetyl-D-Glucosamine + Proton + Keratan Sulfate I, Degradation Product 17 + Sulfate  (lysosome)
   Genes: Hexa and Hexb
   MetaNetX MNXR101838

48. Beta-galactosidase, lysosomal
   Water + Keratan Sulfate I, Degradation Product 17 → D-Galactose + Keratan Sulfate I, Degradation Product 18  (lysosome)
   Genes: Ctsa and Glb1
   MetaNetX MNXR99950

49. Beta-N-acetylhexosaminidase A, lysosomal
   2 Water + Keratan Sulfate I, Degradation Product 18 → N-Acetyl-D-Glucosamine + Proton + Keratan Sulfate I, Degradation Product 20 + Sulfate  (lysosome)
   Genes: Hexa and Hexb
   MetaNetX MNXR101839

50. Beta-galactosidase, lysosomal
   Water + Keratan Sulfate I, Degradation Product 20 → D-Galactose + Keratan Sulfate I, Degradation Product 21  (lysosome)
   Genes: Ctsa and Glb1
   MetaNetX MNXR99951

51. Beta-N-acetylhexosaminidase A, lysosomal
   2 Water + Keratan Sulfate I, Degradation Product 21 → N-Acetyl-D-Glucosamine + Proton + Keratan Sulfate I, Degradation Product 23 + Sulfate  (lysosome)
   Genes: Hexa and Hexb
   MetaNetX MNXR101840

52. Beta-galactosidase, lysosomal
   Water + Keratan Sulfate I, Degradation Product 23 → D-Galactose + Keratan Sulfate I, Degradation Product 24  (lysosome)
   Genes: Ctsa and Glb1
   MetaNetX MNXR99952

53. Beta-N-acetylhexosaminidase A, lysosomal
   2 Water + Keratan Sulfate I, Degradation Product 24 → N-Acetyl-D-Glucosamine + Proton + Keratan Sulfate I, Degradation Product 26 + Sulfate  (lysosome)
   Genes: Hexa and Hexb
   MetaNetX MNXR101841

54. Beta-galactosidase, lysosomal
   Water + Keratan Sulfate I, Degradation Product 26 → D-Galactose + Keratan Sulfate I, Degradation Product 27  (lysosome)
   Genes: Ctsa and Glb1
   MetaNetX MNXR99934

55. Beta-N-acetylhexosaminidase A, lysosomal
   2 Water + Keratan Sulfate I, Degradation Product 27 → N-Acetyl-D-Glucosamine + Proton + Keratan Sulfate I, Degradation Product 29 + Sulfate  (lysosome)
   Genes: Hexa and Hexb
   MetaNetX MNXR101842

56. Beta-galactosidase, lysosomal
   Water + Keratan Sulfate I, Degradation Product 29 → D-Galactose + Keratan Sulfate I, Degradation Product 30  (lysosome)
   Genes: Ctsa and Glb1
   MetaNetX MNXR99935

57. Beta-N-acetylhexosaminidase A, lysosomal
   2 Water + Keratan Sulfate I, Degradation Product 30 → N-Acetyl-D-Glucosamine + Proton + Keratan Sulfate I, Degradation Product 32 + Sulfate  (lysosome)
   Genes: Hexa and Hexb
   MetaNetX MNXR101843

58. Beta-galactosidase, lysosomal
   Water + Keratan Sulfate I, Degradation Product 32 → D-Galactose + Keratan Sulfate I, Degradation Product 33  (lysosome)
   Genes: Ctsa and Glb1
   MetaNetX MNXR99936

59. Beta-N-acetylhexosaminidase A, lysosomal
   2 Water + Keratan Sulfate I, Degradation Product 33 → N-Acetyl-D-Glucosamine + Proton + Keratan Sulfate I, Degradation Product 35 + Sulfate  (lysosome)
   Genes: Hexa and Hexb
   MetaNetX MNXR101844

60. Beta-galactosidase, lysosomal
   Water + Keratan Sulfate I, Degradation Product 35 → D-Galactose + Keratan Sulfate I, Degradation Product 36  (lysosome)
   Genes: Ctsa and Glb1
   MetaNetX MNXR99937

61. Beta-N-acetylhexosaminidase A, lysosomal
   2 Water + Keratan Sulfate I, Degradation Product 36 → N-Acetyl-D-Glucosamine + Proton + Keratan Sulfate I, Degradation Product 38 + Sulfate  (lysosome)
   Genes: Hexa and Hexb
   MetaNetX MNXR101845

62. N-acetylglucosamine-6-sulfatase, lysosomal (reversible)
   Proton + Keratan Sulfate I, Degradation Product 10 + Sulfate → Water + Keratan Sulfate I, Degradation Product 9  (lysosome)
   Genes: Gns
   MetaNetX MNXR104211

63. N-acetylglucosamine-6-sulfatase, lysosomal
   Water + Keratan Sulfate I, Degradation Product 9 → Proton + Keratan Sulfate I, Degradation Product 10 + Sulfate  (lysosome)
   Genes: Gns
   MetaNetX MNXR104211

64. Beta-N-acetylhexosaminidase, lysosomal
   Water + Keratan Sulfate I, Degradation Product 10 → N-Acetyl-D-Glucosamine + Keratan Sulfate I, Degradation Product 11  (lysosome)
   Genes: Hexa
   MetaNetX MNXR101810

65. Beta-N-acetylhexosaminidase, lysosomal
   Water + Keratan Sulfate I, Degradation Product 10 → N-Acetyl-D-Glucosamine + Keratan Sulfate I, Degradation Product 11  (lysosome)
   Genes: Hexa and Hexb
   MetaNetX MNXR101810

66. N-acetylglucosamine-6-sulfatase, lysosomal (reversible)
   Proton + Keratan Sulfate I, Degradation Product 13 + Sulfate → Water + Keratan Sulfate I, Degradation Product 12  (lysosome)
   Genes: Gns
   MetaNetX MNXR104212

67. N-acetylglucosamine-6-sulfatase, lysosomal
   Water + Keratan Sulfate I, Degradation Product 12 → Proton + Keratan Sulfate I, Degradation Product 13 + Sulfate  (lysosome)
   Genes: Gns
   MetaNetX MNXR104212

68. Beta-N-acetylhexosaminidase, lysosomal
   Water + Keratan Sulfate I, Degradation Product 13 → N-Acetyl-D-Glucosamine + Keratan Sulfate I, Degradation Product 14  (lysosome)
   Genes: Hexa
   MetaNetX MNXR101811

69. Beta-N-acetylhexosaminidase, lysosomal
   Water + Keratan Sulfate I, Degradation Product 13 → N-Acetyl-D-Glucosamine + Keratan Sulfate I, Degradation Product 14  (lysosome)
   Genes: Hexb
   MetaNetX MNXR101811

70. Beta-N-acetylhexosaminidase, lysosomal
   Water + Keratan Sulfate I, Degradation Product 13 → N-Acetyl-D-Glucosamine + Keratan Sulfate I, Degradation Product 14  (lysosome)
   Genes: Hexa and Hexb
   MetaNetX MNXR101811

71. N-acetylglucosamine-6-sulfatase, lysosomal (reversible)
   Proton + Keratan Sulfate I, Degradation Product 16 + Sulfate → Water + Keratan Sulfate I, Degradation Product 15  (lysosome)
   Genes: Gns
   MetaNetX MNXR104213

72. N-acetylglucosamine-6-sulfatase, lysosomal
   Water + Keratan Sulfate I, Degradation Product 15 → Proton + Keratan Sulfate I, Degradation Product 16 + Sulfate  (lysosome)
   Genes: Gns
   MetaNetX MNXR104213

73. Beta-N-acetylhexosaminidase, lysosomal
   Water + Keratan Sulfate I, Degradation Product 16 → N-Acetyl-D-Glucosamine + Keratan Sulfate I, Degradation Product 17  (lysosome)
   Genes: Hexa
   MetaNetX MNXR101812

74. Beta-N-acetylhexosaminidase, lysosomal
   Water + Keratan Sulfate I, Degradation Product 16 → N-Acetyl-D-Glucosamine + Keratan Sulfate I, Degradation Product 17  (lysosome)
   Genes: Hexb
   MetaNetX MNXR101812

75. Beta-N-acetylhexosaminidase, lysosomal
   Water + Keratan Sulfate I, Degradation Product 16 → N-Acetyl-D-Glucosamine + Keratan Sulfate I, Degradation Product 17  (lysosome)
   Genes: Hexa and Hexb
   MetaNetX MNXR101812

76. N-acetylglucosamine-6-sulfatase, lysosomal (reversible)
   Proton + Keratan Sulfate I, Degradation Product 19 + Sulfate → Water + Keratan Sulfate I, Degradation Product 18  (lysosome)
   Genes: Gns
   MetaNetX MNXR104214

77. N-acetylglucosamine-6-sulfatase, lysosomal
   Water + Keratan Sulfate I, Degradation Product 18 → Proton + Keratan Sulfate I, Degradation Product 19 + Sulfate  (lysosome)
   Genes: Gns
   MetaNetX MNXR104214

78. Beta-N-acetylhexosaminidase, lysosomal
   Water + Keratan Sulfate I, Degradation Product 19 → N-Acetyl-D-Glucosamine + Keratan Sulfate I, Degradation Product 20  (lysosome)
   Genes: Hexa and Hexb
   MetaNetX MNXR101813

79. Beta-N-acetylhexosaminidase, lysosomal
   Water + Keratan Sulfate I, Degradation Product 19 → N-Acetyl-D-Glucosamine + Keratan Sulfate I, Degradation Product 20  (lysosome)
   Genes: Hexa
   MetaNetX MNXR101813

80. Beta-N-acetylhexosaminidase, lysosomal
   Water + Keratan Sulfate I, Degradation Product 19 → N-Acetyl-D-Glucosamine + Keratan Sulfate I, Degradation Product 20  (lysosome)
   Genes: Hexb
   MetaNetX MNXR101813

81. N-acetylglucosamine-6-sulfatase, lysosomal (reversible)
   Proton + Keratan Sulfate I, Degradation Product 22 + Sulfate → Water + Keratan Sulfate I, Degradation Product 21  (lysosome)
   Genes: Gns
   MetaNetX MNXR104215

82. N-acetylglucosamine-6-sulfatase, lysosomal
   Water + Keratan Sulfate I, Degradation Product 21 → Proton + Keratan Sulfate I, Degradation Product 22 + Sulfate  (lysosome)
   Genes: Gns
   MetaNetX MNXR104215

83. Beta-N-acetylhexosaminidase, lysosomal
   Water + Keratan Sulfate I, Degradation Product 22 → N-Acetyl-D-Glucosamine + Keratan Sulfate I, Degradation Product 23  (lysosome)
   Genes: Hexa and Hexb
   MetaNetX MNXR101814

84. Beta-N-acetylhexosaminidase, lysosomal
   Water + Keratan Sulfate I, Degradation Product 22 → N-Acetyl-D-Glucosamine + Keratan Sulfate I, Degradation Product 23  (lysosome)
   Genes: Hexa
   MetaNetX MNXR101814

85. Beta-N-acetylhexosaminidase, lysosomal
   Water + Keratan Sulfate I, Degradation Product 22 → N-Acetyl-D-Glucosamine + Keratan Sulfate I, Degradation Product 23  (lysosome)
   Genes: Hexb
   MetaNetX MNXR101814

86. N-acetylglucosamine-6-sulfatase, lysosomal (reversible)
   Proton + Keratan Sulfate I, Degradation Product 25 + Sulfate → Water + Keratan Sulfate I, Degradation Product 24  (lysosome)
   Genes: Gns
   MetaNetX MNXR104216

87. N-acetylglucosamine-6-sulfatase, lysosomal
   Water + Keratan Sulfate I, Degradation Product 24 → Proton + Keratan Sulfate I, Degradation Product 25 + Sulfate  (lysosome)
   Genes: Gns
   MetaNetX MNXR104216

88. Beta-N-acetylhexosaminidase, lysosomal
   Water + Keratan Sulfate I, Degradation Product 25 → N-Acetyl-D-Glucosamine + Keratan Sulfate I, Degradation Product 26  (lysosome)
   Genes: Hexa and Hexb
   MetaNetX MNXR101815

89. Beta-N-acetylhexosaminidase, lysosomal
   Water + Keratan Sulfate I, Degradation Product 25 → N-Acetyl-D-Glucosamine + Keratan Sulfate I, Degradation Product 26  (lysosome)
   Genes: Hexa
   MetaNetX MNXR101815

90. Beta-N-acetylhexosaminidase, lysosomal
   Water + Keratan Sulfate I, Degradation Product 25 → N-Acetyl-D-Glucosamine + Keratan Sulfate I, Degradation Product 26  (lysosome)
   Genes: Hexb
   MetaNetX MNXR101815

91. N-acetylglucosamine-6-sulfatase, lysosomal (reversible)
   Proton + Keratan Sulfate I, Degradation Product 28 + Sulfate → Water + Keratan Sulfate I, Degradation Product 27  (lysosome)
   Genes: Gns
   MetaNetX MNXR104217

92. N-acetylglucosamine-6-sulfatase, lysosomal
   Water + Keratan Sulfate I, Degradation Product 27 → Proton + Keratan Sulfate I, Degradation Product 28 + Sulfate  (lysosome)
   Genes: Gns
   MetaNetX MNXR104217

93. Beta-N-acetylhexosaminidase, lysosomal
   Water + Keratan Sulfate I, Degradation Product 28 → N-Acetyl-D-Glucosamine + Keratan Sulfate I, Degradation Product 29  (lysosome)
   Genes: Hexa
   MetaNetX MNXR101816

94. Beta-N-acetylhexosaminidase, lysosomal
   Water + Keratan Sulfate I, Degradation Product 28 → N-Acetyl-D-Glucosamine + Keratan Sulfate I, Degradation Product 29  (lysosome)
   Genes: Hexb
   MetaNetX MNXR101816

95. Beta-N-acetylhexosaminidase, lysosomal
   Water + Keratan Sulfate I, Degradation Product 28 → N-Acetyl-D-Glucosamine + Keratan Sulfate I, Degradation Product 29  (lysosome)
   Genes: Hexa and Hexb
   MetaNetX MNXR101816

96. N-acetylglucosamine-6-sulfatase, lysosomal (reversible)
   Proton + Keratan Sulfate I, Degradation Product 31 + Sulfate → Water + Keratan Sulfate I, Degradation Product 30  (lysosome)
   Genes: Gns
   MetaNetX MNXR104218

97. N-acetylglucosamine-6-sulfatase, lysosomal
   Water + Keratan Sulfate I, Degradation Product 30 → Proton + Keratan Sulfate I, Degradation Product 31 + Sulfate  (lysosome)
   Genes: Gns
   MetaNetX MNXR104218

98. Beta-N-acetylhexosaminidase, lysosomal
   Water + Keratan Sulfate I, Degradation Product 31 → N-Acetyl-D-Glucosamine + Keratan Sulfate I, Degradation Product 32  (lysosome)
   Genes: Hexa
   MetaNetX MNXR101817

99. Beta-N-acetylhexosaminidase, lysosomal
   Water + Keratan Sulfate I, Degradation Product 31 → N-Acetyl-D-Glucosamine + Keratan Sulfate I, Degradation Product 32  (lysosome)
   Genes: Hexa and Hexb
   MetaNetX MNXR101817

100. N-acetylglucosamine-6-sulfatase, lysosomal (reversible)
   Proton + Keratan Sulfate I, Degradation Product 34 + Sulfate → Water + Keratan Sulfate I, Degradation Product 33  (lysosome)
   Genes: Gns
   MetaNetX MNXR104220

101. N-acetylglucosamine-6-sulfatase, lysosomal
   Water + Keratan Sulfate I, Degradation Product 33 → Proton + Keratan Sulfate I, Degradation Product 34 + Sulfate  (lysosome)
   Genes: Gns
   MetaNetX MNXR104220

102. Beta-N-acetylhexosaminidase, lysosomal
   Water + Keratan Sulfate I, Degradation Product 34 → N-Acetyl-D-Glucosamine + Keratan Sulfate I, Degradation Product 35  (lysosome)
   Genes: Hexa and Hexb
   MetaNetX MNXR101818

103. Beta-N-acetylhexosaminidase, lysosomal
   Water + Keratan Sulfate I, Degradation Product 34 → N-Acetyl-D-Glucosamine + Keratan Sulfate I, Degradation Product 35  (lysosome)
   Genes: Hexa
   MetaNetX MNXR101818

104. Beta-N-acetylhexosaminidase, lysosomal
   Water + Keratan Sulfate I, Degradation Product 34 → N-Acetyl-D-Glucosamine + Keratan Sulfate I, Degradation Product 35  (lysosome)
   Genes: Hexb
   MetaNetX MNXR101818

105. N-acetylglucosamine-6-sulfatase, lysosomal (reversible)
   Proton + Keratan Sulfate I, Degradation Product 37 + Sulfate → Water + Keratan Sulfate I, Degradation Product 36  (lysosome)
   Genes: Gns
   MetaNetX MNXR104221

106. N-acetylglucosamine-6-sulfatase, lysosomal
   Water + Keratan Sulfate I, Degradation Product 36 → Proton + Keratan Sulfate I, Degradation Product 37 + Sulfate  (lysosome)
   Genes: Gns
   MetaNetX MNXR104221

107. Beta-N-acetylhexosaminidase, lysosomal
   Water + Keratan Sulfate I, Degradation Product 37 → N-Acetyl-D-Glucosamine + Keratan Sulfate I, Degradation Product 38  (lysosome)
   Genes: Hexa and Hexb
   MetaNetX MNXR101820

108. Beta-N-acetylhexosaminidase, lysosomal
   Water + Keratan Sulfate I, Degradation Product 37 → N-Acetyl-D-Glucosamine + Keratan Sulfate I, Degradation Product 38  (lysosome)
   Genes: Hexa
   MetaNetX MNXR101820

109. Beta-N-acetylhexosaminidase, lysosomal
   Water + Keratan Sulfate I, Degradation Product 37 → N-Acetyl-D-Glucosamine + Keratan Sulfate I, Degradation Product 38  (lysosome)
   Genes: Hexb
   MetaNetX MNXR101820

110. Galactose-6-sulfate sulfatase, lysosomal (reversible)
   Proton + Keratan Sulfate Ii (Core 2-Linked), Degradation Product 2 + Sulfate → Water + Keratan Sulfate Ii (Core 2-Linked), Degradation Product 1  (lysosome)
   Genes: Ctsa and Glb1 and Galns and Neu1
   MetaNetX MNXR104222

111. Galactose-6-sulfate sulfatase, lysosomal
   Water + Keratan Sulfate Ii (Core 2-Linked), Degradation Product 1 → Proton + Keratan Sulfate Ii (Core 2-Linked), Degradation Product 2 + Sulfate  (lysosome)
   Genes: Ctsa and Glb1 and Galns and Neu1
   MetaNetX MNXR104222

112. Beta-galactosidase, lysosomal
   2 Water + Keratan Sulfate Ii (Core 2-Linked), Degradation Product 2 → 2 D-Galactose + Keratan Sulfate Ii (Core 2-Linked), Degradation Product 3  (lysosome)
   Genes: Ctsa and Glb1 and Galns and Neu1
   MetaNetX MNXR99940

113. Beta-N-acetylhexosaminidase A, lysosomal
   2 Water + Keratan Sulfate Ii (Core 2-Linked), Degradation Product 3 → N-Acetyl-D-Glucosamine + Proton + Keratan Sulfate Ii (Core 2-Linked), Degradation Product 5 + Sulfate  (lysosome)
   Genes: Hexa
   MetaNetX MNXR101847

114. Beta-galactosidase, lysosomal
   Water + Keratan Sulfate Ii (Core 2-Linked), Degradation Product 5 → D-Galactose + Keratan Sulfate Ii (Core 2-Linked), Degradation Product 6  (lysosome)
   Genes: Ctsa and Glb1 and Galns and Neu1
   MetaNetX MNXR99941

115. Beta-N-acetylhexosaminidase A, lysosomal
   2 Water + Keratan Sulfate Ii (Core 2-Linked), Degradation Product 6 → N-Acetyl-D-Glucosamine + Proton + Keratan Sulfate Ii (Core 2-Linked), Degradation Product 8 + Sulfate  (lysosome)
   Genes: Hexa
   MetaNetX MNXR101848

116. Beta-galactosidase, lysosomal
   Water + Keratan Sulfate Ii (Core 2-Linked), Degradation Product 8 → D-Galactose + Keratan Sulfate Ii (Core 2-Linked), Degradation Product 9  (lysosome)
   Genes: Ctsa and Glb1 and Galns and Neu1
   MetaNetX MNXR99942

117. Beta-N-acetylhexosaminidase, lysosomal
   Water + Keratan Sulfate Ii (Core 2-Linked), Degradation Product 9 → N-Acetyl-D-Glucosamine + F1Alpha  (lysosome)
   Genes: Hexa and Hexb
   MetaNetX MNXR101825

118. Beta-galactosidase, lysosomal
   F1Alpha + Water → Core 6 + D-Galactose  (lysosome)
   Genes: Ctsa and Glb1 and Galns and Neu1
   MetaNetX MNXR99943

119. N-acetylglucosaminidase, lysosomal
   Core 6 + Water → Tn Antigen + N-Acetyl-D-Glucosamine  (lysosome)
   MetaNetX MNXR101903

120. Alpha-N-Acetylgalactosaminidase
   Tn Antigen + Proton + Uridine Diphosphate → Protein-Linked Serine Residue (Glycosaminoglycan Attachment Site) + Uridine-5'-Diphosphate-N-Acetyl-D-Galactosamine  (lysosome)
   Genes: Naga

121. N-acetylgalactosaminidase, alpha-
   Tn Antigen + Proton + Uridine Diphosphate → Protein-Linked Serine Or Threonine Residue (O-Glycosylation Site) + Uridine-5'-Diphosphate-N-Acetyl-D-Galactosamine  (lysosome)
   Genes: Naga
   MetaNetX MNXR100001

122. Beta-galactosidase, lysosomal
   F1Alpha + Water → Core 6 + D-Galactose  (lysosome)
   Genes: Ctsa and Glb1
   MetaNetX MNXR99943

123. Beta-N-acetylhexosaminidase, lysosomal
   Water + Keratan Sulfate Ii (Core 2-Linked), Degradation Product 9 → N-Acetyl-D-Glucosamine + F1Alpha  (lysosome)
   Genes: Hexa
   MetaNetX MNXR101825

124. Beta-N-acetylhexosaminidase, lysosomal
   Water + Keratan Sulfate Ii (Core 2-Linked), Degradation Product 9 → N-Acetyl-D-Glucosamine + F1Alpha  (lysosome)
   Genes: Hexb
   MetaNetX MNXR101825

125. Beta-galactosidase, lysosomal
   Water + Keratan Sulfate Ii (Core 2-Linked), Degradation Product 8 → D-Galactose + Keratan Sulfate Ii (Core 2-Linked), Degradation Product 9  (lysosome)
   Genes: Ctsa and Glb1
   MetaNetX MNXR99942

126. N-acetylglucosamine-6-sulfatase, lysosomal (reversible)
   Proton + Keratan Sulfate Ii (Core 2-Linked), Degradation Product 4 + Sulfate → Water + Keratan Sulfate Ii (Core 2-Linked), Degradation Product 3  (lysosome)
   Genes: Gns
   MetaNetX MNXR104223

127. Beta-N-acetylhexosaminidase A, lysosomal
   2 Water + Keratan Sulfate Ii (Core 2-Linked), Degradation Product 3 → N-Acetyl-D-Glucosamine + Proton + Keratan Sulfate Ii (Core 2-Linked), Degradation Product 5 + Sulfate  (lysosome)
   Genes: Hexa and Hexb
   MetaNetX MNXR101847

128. Beta-galactosidase, lysosomal
   Water + Keratan Sulfate Ii (Core 2-Linked), Degradation Product 5 → D-Galactose + Keratan Sulfate Ii (Core 2-Linked), Degradation Product 6  (lysosome)
   Genes: Ctsa and Glb1
   MetaNetX MNXR99941

129. Beta-N-acetylhexosaminidase A, lysosomal
   2 Water + Keratan Sulfate Ii (Core 2-Linked), Degradation Product 6 → N-Acetyl-D-Glucosamine + Proton + Keratan Sulfate Ii (Core 2-Linked), Degradation Product 8 + Sulfate  (lysosome)
   Genes: Hexa and Hexb
   MetaNetX MNXR101848

130. N-acetylglucosamine-6-sulfatase, lysosomal (reversible)
   Proton + Keratan Sulfate Ii (Core 2-Linked), Degradation Product 7 + Sulfate → Water + Keratan Sulfate Ii (Core 2-Linked), Degradation Product 6  (lysosome)
   Genes: Gns
   MetaNetX MNXR104224

131. N-acetylglucosamine-6-sulfatase, lysosomal
   Water + Keratan Sulfate Ii (Core 2-Linked), Degradation Product 6 → Proton + Keratan Sulfate Ii (Core 2-Linked), Degradation Product 7 + Sulfate  (lysosome)
   Genes: Gns
   MetaNetX MNXR104224

132. Beta-N-acetylhexosaminidase, lysosomal
   Water + Keratan Sulfate Ii (Core 2-Linked), Degradation Product 7 → N-Acetyl-D-Glucosamine + Keratan Sulfate Ii (Core 2-Linked), Degradation Product 8  (lysosome)
   Genes: Hexa
   MetaNetX MNXR101824

133. Beta-N-acetylhexosaminidase, lysosomal
   Water + Keratan Sulfate Ii (Core 2-Linked), Degradation Product 7 → N-Acetyl-D-Glucosamine + Keratan Sulfate Ii (Core 2-Linked), Degradation Product 8  (lysosome)
   Genes: Hexb
   MetaNetX MNXR101824

134. Beta-N-acetylhexosaminidase, lysosomal
   Water + Keratan Sulfate Ii (Core 2-Linked), Degradation Product 7 → N-Acetyl-D-Glucosamine + Keratan Sulfate Ii (Core 2-Linked), Degradation Product 8  (lysosome)
   Genes: Hexa and Hexb
   MetaNetX MNXR101824

135. Galactose-6-sulfate sulfatase, lysosomal (reversible)
   Proton + Keratan Sulfate Ii (Core 4-Linked), Degradation Product 2 + Sulfate → Water + Keratan Sulfate Ii (Core 4-Linked), Degradation Product 1  (lysosome)
   Genes: Ctsa and Glb1 and Galns and Neu1
   MetaNetX MNXR104225

136. Galactose-6-sulfate sulfatase, lysosomal
   Water + Keratan Sulfate Ii (Core 4-Linked), Degradation Product 1 → Proton + Keratan Sulfate Ii (Core 4-Linked), Degradation Product 2 + Sulfate  (lysosome)
   Genes: Ctsa and Glb1 and Galns and Neu1
   MetaNetX MNXR104225

137. Beta-galactosidase, lysosomal
   2 Water + Keratan Sulfate Ii (Core 4-Linked), Degradation Product 2 → 2 D-Galactose + Keratan Sulfate Ii (Core 4-Linked), Degradation Product 3  (lysosome)
   Genes: Ctsa and Glb1 and Galns and Neu1
   MetaNetX MNXR99945

138. Beta-N-acetylhexosaminidase A, lysosomal
   3 Water + Keratan Sulfate Ii (Core 4-Linked), Degradation Product 3 → 2 N-Acetyl-D-Glucosamine + Proton + Keratan Sulfate Ii (Core 2-Linked), Degradation Product 5 + Sulfate  (lysosome)
   Genes: Hexa
   MetaNetX MNXR101849

139. N-acetylglucosamine-6-sulfatase, lysosomal (reversible)
   Proton + Keratan Sulfate Ii (Core 4-Linked), Degradation Product 4 + Sulfate → Water + Keratan Sulfate Ii (Core 4-Linked), Degradation Product 3  (lysosome)
   Genes: Gns
   MetaNetX MNXR104226

140. Beta-N-acetylhexosaminidase A, lysosomal
   3 Water + Keratan Sulfate Ii (Core 4-Linked), Degradation Product 3 → 2 N-Acetyl-D-Glucosamine + Proton + Keratan Sulfate Ii (Core 2-Linked), Degradation Product 5 + Sulfate  (lysosome)
   Genes: Hexa and Hexb
   MetaNetX MNXR101849

141. N-acetylglucosamine-6-sulfatase, lysosomal
   Water + Keratan Sulfate Ii (Core 4-Linked), Degradation Product 3 → Proton + Keratan Sulfate Ii (Core 4-Linked), Degradation Product 4 + Sulfate  (lysosome)
   Genes: Gns
   MetaNetX MNXR104226

142. Beta-N-acetylhexosaminidase, lysosomal
   2 Water + Keratan Sulfate Ii (Core 4-Linked), Degradation Product 4 → 2 N-Acetyl-D-Glucosamine + Keratan Sulfate Ii (Core 2-Linked), Degradation Product 5  (lysosome)
   Genes: Hexa and Hexb
   MetaNetX MNXR101826

143. Beta-N-acetylhexosaminidase, lysosomal
   2 Water + Keratan Sulfate Ii (Core 4-Linked), Degradation Product 4 → 2 N-Acetyl-D-Glucosamine + Keratan Sulfate Ii (Core 2-Linked), Degradation Product 5  (lysosome)
   Genes: Hexa
   MetaNetX MNXR101826

144. Beta-N-acetylhexosaminidase, lysosomal
   2 Water + Keratan Sulfate Ii (Core 4-Linked), Degradation Product 4 → 2 N-Acetyl-D-Glucosamine + Keratan Sulfate Ii (Core 2-Linked), Degradation Product 5  (lysosome)
   Genes: Hexb
   MetaNetX MNXR101826

145. Beta-galactosidase, lysosomal
   2 Water + Keratan Sulfate Ii (Core 4-Linked), Degradation Product 2 → 2 D-Galactose + Keratan Sulfate Ii (Core 4-Linked), Degradation Product 3  (lysosome)
   Genes: Ctsa and Glb1
   MetaNetX MNXR99945

146. N-acetylglucosamine-6-sulfatase, lysosomal
   Water + Keratan Sulfate Ii (Core 2-Linked), Degradation Product 3 → Proton + Keratan Sulfate Ii (Core 2-Linked), Degradation Product 4 + Sulfate  (lysosome)
   Genes: Gns
   MetaNetX MNXR104223

147. Beta-N-acetylhexosaminidase, lysosomal
   Water + Keratan Sulfate Ii (Core 2-Linked), Degradation Product 4 → N-Acetyl-D-Glucosamine + Keratan Sulfate Ii (Core 2-Linked), Degradation Product 5  (lysosome)
   Genes: Hexa and Hexb
   MetaNetX MNXR101823

148. Beta-N-acetylhexosaminidase, lysosomal
   Water + Keratan Sulfate Ii (Core 2-Linked), Degradation Product 4 → N-Acetyl-D-Glucosamine + Keratan Sulfate Ii (Core 2-Linked), Degradation Product 5  (lysosome)
   Genes: Hexa
   MetaNetX MNXR101823

149. Beta-N-acetylhexosaminidase, lysosomal
   Water + Keratan Sulfate Ii (Core 2-Linked), Degradation Product 4 → N-Acetyl-D-Glucosamine + Keratan Sulfate Ii (Core 2-Linked), Degradation Product 5  (lysosome)
   Genes: Hexb
   MetaNetX MNXR101823

150. Beta-galactosidase, lysosomal
   2 Water + Keratan Sulfate Ii (Core 2-Linked), Degradation Product 2 → 2 D-Galactose + Keratan Sulfate Ii (Core 2-Linked), Degradation Product 3  (lysosome)
   Genes: Ctsa and Glb1
   MetaNetX MNXR99940

151. N-acetylglucosamine-6-sulfatase, lysosomal
   Water + Keratan Sulfate I, Degradation Product 6 → Proton + Keratan Sulfate I, Degradation Product 7 + Sulfate  (lysosome)
   Genes: Gns
   MetaNetX MNXR104210

152. Beta-N-acetylhexosaminidase, lysosomal
   2 Water + Keratan Sulfate I, Degradation Product 7 → 2 N-Acetyl-D-Glucosamine + Keratan Sulfate I, Degradation Product 8  (lysosome)
   Genes: Hexa
   MetaNetX MNXR101809

153. Beta-N-acetylhexosaminidase, lysosomal
   2 Water + Keratan Sulfate I, Degradation Product 7 → 2 N-Acetyl-D-Glucosamine + Keratan Sulfate I, Degradation Product 8  (lysosome)
   Genes: Hexb
   MetaNetX MNXR101809

154. Beta-N-acetylhexosaminidase, lysosomal
   2 Water + Keratan Sulfate I, Degradation Product 7 → 2 N-Acetyl-D-Glucosamine + Keratan Sulfate I, Degradation Product 8  (lysosome)
   Genes: Hexa and Hexb
   MetaNetX MNXR101809

155. Beta-galactosidase, lysosomal
   2 Water + Keratan Sulfate I, Degradation Product 5 → 2 D-Galactose + Keratan Sulfate I, Degradation Product 6  (lysosome)
   Genes: Ctsa and Glb1
   MetaNetX MNXR99946

156. Sialidase, lysosomal
   Water + Keratan Sulfate Ii (Core 2-Linked) → N-Acetylneuraminate + Keratan Sulfate Ii (Core 2-Linked), Degradation Product 1  (lysosome)
   Genes: Ctsa and Glb1 and Galns and Neu1
   MetaNetX MNXR104387

157. Sialidase, lysosomal
   Water + Keratan Sulfate Ii (Core 4-Linked) → N-Acetylneuraminate + Keratan Sulfate Ii (Core 4-Linked), Degradation Product 1  (lysosome)
   Genes: Ctsa and Glb1 and Galns and Neu1
   MetaNetX MNXR104388

Genes: Fuca2, Fuca1, Ctsa, Glb1, Galns, Neu1, Aga, Naga, Hexa, Hexb, Gns